One subsystem of SRR9206082.asm1 (Gibbons-Lab/2021_microbiome_course_data), a genome-scale metabolic model of an organism or community that the file does not name: 5 reactions and 1 gene.
The model file names no subsystems; reactions are grouped by the subsystem or pathway that their identifiers have in BiGG, VMH, KEGG or MetaCyc, so a group may be only a fragment of its pathway.

1. 4 hydroxyphenylacetate 3 monooxygenase FADH2, EC 1.14.14.9
   4-Hydroxyphenylacetate + FADH2 + O2 -> 3-4-Dihydroxyphenylacetate + FAD + H2O  (cytosol)

2. 3 4 dihydroxyphenylacetate 2 3 dioxygenase, EC 1.13.11.15
   3-4-Dihydroxyphenylacetate + O2 -> 2-Hydroxy-5-carboxymethylmuconate-Semialdehyde + H+  (cytosol)

3. 4 carboxy 2 hydroxymuconate 6 semialdehyde dehydrogenase, EC 1.1.1.312, 1.2.1.60
   2-Hydroxy-5-carboxymethylmuconate-Semialdehyde + H2O + NAD+ -> 5-Carboxymethyl-2-hydroxymuconate + 2 H+ + NADH  (cytosol)

4. 5 carboxymethyl 2 hydroxymuconate delta isomerase, EC 5.3.3.10
   5-Carboxymethyl-2-hydroxymuconate -> 5-Carboxy-2-oxohept-3-enedioate  (cytosol)

5. 5 carboxy 2 oxohept 3 enedioate decarboxylation
   5-Carboxy-2-oxohept-3-enedioate + H+ -> 2-Hydroxyhepta-2-4-dienedioate + CO2  (cytosol)
   Genes: k141_456_51

Subsystem: 4 hydroxyphenylacetate catabolism